Porphyrin and chlorophyll metabolism in Neisseria gonorrhoeae TCDC-NG08107
Subsystem of 940296.3 (emmamglass/PATHGENN), a genome-scale metabolic model of Neisseria gonorrhoeae TCDC-NG08107. It holds 16 reactions and 21 genes.
The model file names no subsystems; reactions are grouped by the subsystem or pathway that their identifiers have in BiGG, VMH, KEGG or MetaCyc, so a group may be only a fragment of its pathway.
The model names genes by KEGG entries, such as txi:TH3_14525. These are probably homologs, not this organism's own genes.

1. Ferroxidase, Iron Ii:Oxygen Oxidoreductase, EC 1.16.3.1
   4 Fe2+ + O2 + 4 H+ <-> 4 fe3 + 2 H2O  (cytosol)
   Genes: txi:TH3_14525 or nme:NMB1207 or ngk:NGK_1016

2. S-Adenosyl-L-Methionine:Cobalt-Precorrin-5B (C1)-Methyltransferase, EC 2.1.1.195
   Cobalt-precorrin 5B + S-Adenosyl-L-methionine <-> Cobalt-precorrin 6 + S-Adenosyl-homocysteine + H+  (cytosol)
   Genes: fpr:FP2_02770 or pth:PTH_0951 or fpa:FPR_29210

3. Uroporphyrinogen Methyltransferase, EC 2.1.1.107
   UroporphyrinogenIII + 2 S-Adenosyl-L-methionine <-> Precorrin 2 + 2 S-Adenosyl-homocysteine + H+  (cytosol)
   Genes: ngk:NGK_0517

4. Magnesium-protoporphyrin IX chelatase, EC 6.6.1.1
   Mg + Protoporphyrin + H2O + ATP <-> Mg-protoporphyrin IX + ADP + Phosphate + 3 H+  (cytosol)
   Genes: nno:NONO_c55210

5. Hydrogenobyrinic-Acid-A,C-Diamide:Cobalt Cobalt-Ligase (Adp-Forming), EC 6.6.1.2
   Co2+ + Hydrogenobyrinate diamide + H2O + ATP <-> Cob(II)yrinate diamide + ADP + Phosphate + 5 H+  (cytosol)
   Genes: xba:C7S18_23995

6. RXN-10642, EC 4.1.1.37
   UroporphyrinogenI + 4 H+ -> CoproporphyrinogenI + 4 CO2  (cytosol)
   Genes: ngo:NGO0362

7. CobT, EC 2.4.2.21
   Dimethylbenzimidazole + Nicotinate ribonucleotide <-> H+ + Niacin + alpha-Ribazole 5'-phosphate  (cytosol)
   Genes: bpsa:BBU_1201

8. alpha-ribazole 5-phosphate phosphatase, EC 3.1.3.73
   alpha-Ribazole 5'-phosphate + H2O -> alpha-Ribazole + Phosphate  (cytosol)
   Genes: kre:GWK63_00375

9. (S)-4-Amino-5-oxopentanoate 4,5-aminomutase, EC 5.4.3.8
   L-Glutamate1-semialdehyde <-> 5-Aminolevulinate  (cytosol)
   Genes: nfa:NFA_14400 or ngo:NGO0040

10. 5-Aminolevulinate hydro-lyase(adding 5-aminolevulinate and, EC 4.2.1.24
   2 5-Aminolevulinate -> 2 H2O + H+ + Porphobilinogen  (cytosol)
   Genes: ngk:NGK_0545

11. (4-[2-carboxyethyl]-3-[carboxymethyl]pyrrol-2-yl)methyltransferase (hydrolysing), EC 2.5.1.61, 4.3.1.8
   4 Porphobilinogen + H2O -> 4 NH3 + Hydroxymethylbilane  (cytosol)
   Genes: ngk:NGK_0193

12. Hydroxymethylbilane hydro-lyase(cyclizing), EC 4.2.1.75
   Hydroxymethylbilane <-> H2O + UroporphyrinogenIII  (cytosol)
   Genes: ngo:NGO0359

13. Uroporphyrinogen Iii Decarboxylase, EC 4.1.1.37
   4 H+ + UroporphyrinogenIII -> 4 CO2 + CoproporphyrinogenIII  (cytosol)
   Genes: ngo:NGO0362

14. Coproporphyrinogen-Iii:S-Adenosyl-L-Methionine Oxidoreductase(Decarboxylating), EC 1.3.98.3, 1.3.99.22
   CoproporphyrinogenIII + 2 S-Adenosyl-L-methionine <-> ProtoporphyrinogenIX + 2 CO2 + 2 L-Methionine + 2 5'-Deoxyadenosine  (cytosol)
   Genes: sth:STH483 or ngo:NGO1580

15. Anaerobic Cobalt Chelatase, EC 4.99.1.3
   Sirohydrochlorin + Co2+ <-> Cobalt-precorrin 2 + 2 H+  (cytosol)
   Genes: kal:KALB_1452

16. FCLT, EC 4.99.1.1
   Protoporphyrin + Fe2+ <-> Heme + 2 H+  (cytosol)
   Genes: ngk:NGK_0441